Reactions with no subsystem in Methanococcus vannielii (strain SB / ATCC 35089 / DSM 1224) (part 2 of 3)
Subsystem of Path2Models BMID000000140607, a genome-scale metabolic model of Methanococcus vannielii (strain SB / ATCC 35089 / DSM 1224). It holds 342 reactions and 292 genes.

- diphosphate(3-) + precursor Z ⇌ GTP in the intracellular. MNXR9544_i (EC 4.1.99.18), encoded by MetaCyc_GI04_1494_MONOMER.
- 2 H(+) + ATP + O-phospho-L-serine + tRNA(Cys) ⇌ diphosphate(3-) + O-phospho-L-seryl-tRNACys + AMP in the intracellular. MNXR62201_i (EC 6.1.1.27), encoded by MetaCyc_GI04_1619_MONOMER.
- H(+) + phosphate + L-cysteinyl-tRNA(Cys) ⇌ O-phospho-L-seryl-tRNACys + hydrogen sulfide in the intracellular. MNXR62202_i (EC 2.5.1.73), encoded by MetaCyc_GI04_559_MONOMER.
- H(+) + 2 phosphate ⇌ diphosphate(3-) + H2O in the intracellular. diphosphate phosphohydrolase (EC 3.6.1.1), encoded by MetaCyc_GI04_1277_MONOMER. KEGG R00004.
- 2'-deoxyribonucleoside triphosphate + DNA ⇌ diphosphate(3-) + DNA in the intracellular. Deoxynucleoside triphosphate:DNA deoxynucleotidyltransferase (EC 2.7.7.31, 2.7.7.49, 2.7.7.7), encoded by MetaCyc_GI04_548_MONOMER or MetaCyc_GI04_1414_MONOMER or MetaCyc_GI04_1738_MONOMER or MetaCyc_GI04_1237_MONOMER or MetaCyc_GI04_1253_MONOMER. KEGG R00379.
- DNA ⇌ a nucleoside monophosphate in the intracellular. MNXR37948_i (EC 3.1.11.-), encoded by MetaCyc_GI04_548_MONOMER or MetaCyc_GI04_1414_MONOMER or MetaCyc_GI04_1738_MONOMER.
- H2O + single-stranded DNA ⇌ a single-stranded oligodeoxyribonucleotide + a nucleoside monophosphate in the intracellular. MNXR61637_i (EC 3.1.11.6), encoded by MetaCyc_GI04_1652_MONOMER or MetaCyc_GI04_1653_MONOMER.
- H2O + a RNA-DNA hybrid ⇌ DNA + a nucleoside monophosphate in the intracellular. MNXR61655_i (EC 3.1.26.4), encoded by MetaCyc_GI04_1672_MONOMER or MetaCyc_GI04_695_MONOMER.
- ATP + DNA ⇌ ADP + a double stranded DNA with 5'-terminal phosphate + phosphate in the intracellular. MNXR36856_i (EC 3.1.21.3), encoded by MetaCyc_GI04_85_MONOMER.
- H2O + DNA ⇌ a 5'-phospho terminated DNA + a 3'-hydroxy terminated DNA in the intracellular. MNXR61647_i (EC 3.1.21.7), encoded by MetaCyc_GI04_1116_MONOMER.
- H2O + GTP ⇌ H(+) + diphosphate(3-) + 7,8-dihydro-D-neopterin 2',3'-cyclic phosphate(1-) + formate in the intracellular. MNXR20824_i (EC 3.5.4.n2), encoded by MetaCyc_GI04_1056_MONOMER.
- H2O + 7,8-dihydro-D-neopterin 2',3'-cyclic phosphate(1-) ⇌ H(+) + 7,8-dihydroneopterin 2'-phosphate in the intracellular. MNXR22084_i, encoded by MetaCyc_GI04_1287_MONOMER.
- phosphate + 7,8-dihydroneopterin ⇌ 7,8-dihydroneopterin 2'-phosphate + H2O in the intracellular. MNXR22085_i (EC 3.6.1.-), no gene assigned.
- H2O + 7,8-dihydro-D-neopterin 2',3'-cyclic phosphate(1-) ⇌ H(+) + 7,8-dihydroneopterin 3'-phosphate(2-) in the intracellular. MNXR1579_i, encoded by MetaCyc_GI04_1287_MONOMER.
- H(+) + N(2)-formyl-N(1)-(5-phospho-D-ribosyl)glycinamide(2-) + ADP + phosphate ⇌ ATP + formate + N(1)-(5-phospho-D-ribosyl)glycinamide(1-) in the intracellular. glycinamide ribonucleotide transformylase (EC 2.1.2.-), encoded by MetaCyc_GI04_1163_MONOMER. KEGG R06974.
- H2O + GTP ⇌ H(+) + formate + 7,8-dihydroneopterin 3'-triphosphate(4-) in the intracellular. GTP 7,8-8,9-dihydrolase (EC 3.5.4.16), encoded by MetaCyc_GI04_1056_MONOMER. KEGG R00424.
- H(+) + a reduced hydrogenase 3 + CO(2) ⇌ an oxidized hydrogenase 3 + formate in the intracellular. MNXR22038_i, encoded by MetaCyc_GI04_616_MONOMER.
- 2 H(+) + a reduced hydrogenase 3 ⇌ an oxidized hydrogenase 3 + H2 in the intracellular. MNXR62576_i, no gene assigned.
- methanophenazine + H2 ⇌ dihydromethanophenazine in the intracellular. hydrogen:2-(2,3-dihydropentaprenyloxy)phenazine oxidoreductase (EC 1.12.2.-, 1.12.98.3), encoded by MetaCyc_GI04_75_MONOMER or MetaCyc_GI04_1017_MONOMER or MetaCyc_GI04_1020_MONOMER. KEGG R09095.
- methanophenazine + a reduced cofactor F420 ⇌ dihydromethanophenazine + an oxidized factor F420 in the intracellular. MNXR23058_i, encoded by MetaCyc_GI04_784_MONOMER.
- methanophenazine + coenzyme M + coenzyme B(3-) ⇌ CoM-S-S-CoB(4-) + dihydromethanophenazine in the intracellular. MNXR8196_i (EC 1.8.98.1), encoded by MetaCyc_GI04_380_MONOMER or MetaCyc_GI04_381_MONOMER or MetaCyc_GI04_479_MONOMER or MetaCyc_GI04_480_MONOMER.
- coenzyme M + Coenzyme B ⇌ CoM-S-S-CoB(4-) in the intracellular. Coenzyme B:coenzyme M:methanophenazine oxidoreductase (EC 1.8.98.1), encoded by hdrB [Mevan_0376] or hdrB [Mevan_0475] or hdrC [Mevan_0377] or hdrC [Mevan_0474] or MEVAN_RS00355 [Mevan_0068] or MEVAN_RS05110 [Mevan_0999]. KEGG R09092.
- methyl-CoM(1-) + coenzyme B(3-) ⇌ CoM-S-S-CoB(4-) + methane in the intracellular. MNXR3450_i (EC 2.8.4.1), encoded by MetaCyc_GI04_885_MONOMER or MetaCyc_GI04_887_MONOMER or MetaCyc_GI04_884_MONOMER or MetaCyc_GI04_888_MONOMER.
- H(+) + an oxidized factor F420 + 5,10-methylenetetrahydromethanopterin(3-) ⇌ a reduced cofactor F420 + 5,10-(methanylylidene)tetrahydromethanopterin(2-) in the intracellular. MNXR19297_i (EC 1.5.99.9), encoded by MetaCyc_GI04_1407_MONOMER.
- 5-methyl-5,6,7,8-tetrahydromethanopterin + an oxidized factor F420 ⇌ a reduced cofactor F420 + 5,10-methylenetetrahydromethanopterin(3-) in the intracellular. MNXR20547_i (EC 1.5.99.11), encoded by MetaCyc_GI04_1098_MONOMER.
- H2 ⇌ 2 H(+) + 2 e(-) in the intracellular. Reduced ferredoxin:dinitrogen oxidoreductase (ATP-hydrolysing) (EC 1.18.6.1), encoded by MetaCyc_GI04_75_MONOMER or MetaCyc_GI04_1017_MONOMER or MetaCyc_GI04_1020_MONOMER. KEGG R00067.
- 3 H(+) + 5'-deoxyadenosine + formate + L-methionine zwitterion + 4-amino-2-methyl-5-phosphonatomethylpyrimidine(2-) + carbon monoxide ⇌ S-adenosyl-L-methionine + 5-amino-1-(5-phosphonato-D-ribosyl)imidazol-3-ium in the intracellular. MNXR57577_i (EC 4.1.99.17), encoded by MetaCyc_GI04_1224_MONOMER.
- H(+) + S-adenosyl-L-homocysteine + acetate + precorrin-6A ⇌ precorrin-5(8-) + S-adenosyl-L-methionine + H2O in the intracellular. MNXR32316_i (EC 2.1.1.152), encoded by MetaCyc_GI04_984_MONOMER.
- 2 H(+) + S-adenosyl-L-methionine + cobalt-precorrin-7 ⇌ CO(2) + S-adenosyl-L-homocysteine + cobalt-precorrin-8x in the intracellular. MNXR9219_i (EC 2.1.1.196), encoded by MetaCyc_GI04_545_MONOMER.
- cobalt-precorrin-8x ⇌ cobyrinate in the intracellular. MNXR37818_i, encoded by MetaCyc_GI04_1385_MONOMER.
- 2 H2O + 2 ATP + 2 L-glutamine zwitterion + cobyrinate ⇌ 3 H(+) + 2 ADP + 2 L-glutamate + 2 phosphate + cob(II)yrinic acid a,c diamide(4-) in the intracellular. MNXR63614_i (EC 6.3.5.11), encoded by MetaCyc_GI04_307_MONOMER or MetaCyc_GI04_312_MONOMER or MetaCyc_GI04_799_MONOMER or MetaCyc_GI04_1050_MONOMER or MetaCyc_GI04_1631_MONOMER.
- 3 H(+) + flavin mononucleotide + 2 cob(I)yrinate a,c-diamide ⇌ FMNH2 + 2 cob(II)yrinic acid a,c diamide(4-) in the intracellular. MNXR62101_i (EC 1.16.8.1), no gene assigned.
- L-glutamate + N-acetylglutaminylglutamine amide ⇌ L-glutamine zwitterion + N-acetylglutaminylglutamine in the intracellular. MNXR63001_i, encoded by MetaCyc_GI04_972_MONOMER.
- 1-ammonio-1-deoxy-scyllo-inositol + 2-oxoglutaramate ⇌ L-glutamine zwitterion + 2D-2,3,5/4,6-pentahydroxycyclohexanone in the intracellular. MNXR36807_i (EC 2.6.1.50), encoded by MetaCyc_GI04_208_MONOMER.
- H(+) + pyridoxal 5'-phosphate + 3 H2O + L-glutamate + phosphate ⇌ L-glutamine zwitterion + D-glyceraldehyde 3-phosphate + D-ribose 5-phosphate in the intracellular. pyridoxal 5'-phosphate synthase (glutamine hydrolyzing) (EC 4.3.3.6), encoded by MetaCyc_GI04_1140_MONOMER. KEGG R10089.
- H(+) + pyridoxal 5'-phosphate + 4 H2O + phosphate ⇌ NH4(+) + D-glyceraldehyde 3-phosphate + D-ribose 5-phosphate in the intracellular. pyridoxal 5'-phosphate synthase (glutamine hydrolyzing) (EC 4.3.3.6), encoded by MetaCyc_GI04_1140_MONOMER. KEGG R10088.
- H(+) + H2O + sulfoethylcysteine ⇌ H(+) + NH4(+) + pyruvate + coenzyme M in the intracellular. MNXR1241_i, no gene assigned.
- H(+) + H2O + 2,5-diamino-6-(5-phospho-D-ribitylamino)pyrimidin-4(3H)-one ⇌ 5-amino-6-(5-phospho-D-ribitylamino)uracil + NH4(+) in the intracellular. MNXR55300_i (EC 3.5.4.-), no gene assigned.
- 2 H(+) + carbamoyl phosphate(2-) + 2 ADP + phosphate ⇌ NH4(+) + 2 ATP + bicarbonate in the intracellular. R07641 (EC 6.3.4.16, 6.3.5.5), encoded by MetaCyc_GI04_345_MONOMER or MetaCyc_GI04_917_MONOMER. KEGG R07641.
- oxaloacetate + phosphate ⇌ bicarbonate + phosphoenolpyruvate in the intracellular. MNXR6776_i (EC 4.1.1.31), no gene assigned.
- H2O + a [protein]-L-glutamine ⇌ NH4(+) + peptidyl-glutamate in the intracellular. MNXR61902_i (EC 3.5.1.44), encoded by MetaCyc_GI04_224_MONOMER.
- methanol + peptidyl-glutamate ⇌ a protein-L-glutamate--O5-methyl-ester + H2O in the intracellular. MNXR62022_i (EC 3.1.1.61), encoded by MetaCyc_GI04_222_MONOMER.
- S-adenosyl-L-methionine + peptidyl-glutamate ⇌ a protein-L-glutamate--O5-methyl-ester + S-adenosyl-L-homocysteine in the intracellular. MNXR61903_i (EC 2.1.1.80), encoded by MetaCyc_GI04_262_MONOMER.
- H(+) + S-adenosyl-L-homocysteine + cobalt-precorrin-7 ⇌ S-adenosyl-L-methionine + cobalt-precorrin-6B in the intracellular. MNXR17541_i (EC 2.1.1.-), encoded by MetaCyc_GI04_545_MONOMER.
- H(+) + cobalt-precorrin-6A + NADPH ⇌ cobalt-precorrin-6B + NADP(+) in the intracellular. MNXR1262_i, encoded by MetaCyc_GI04_1520_MONOMER.
- 2 H(+) + riboflavin + NADPH ⇌ H(+) + reduced riboflavin + NADP(+) in the intracellular. reduced-riboflavin:NADP+ oxidoreductase (EC 1.5.1.30, 1.5.1.41), encoded by MetaCyc_GI04_13_MONOMER or MetaCyc_GI04_279_MONOMER or MetaCyc_GI04_491_MONOMER or MetaCyc_GI04_1536_MONOMER. KEGG R05707.
- H(+) + NADPH + precorrin-6A ⇌ NADP(+) + precorrin-6B in the intracellular. MNXR32099_i (EC 1.3.1.54), encoded by MetaCyc_GI04_1520_MONOMER.
- H(+) + oxalatosuccinate(3-) + NADPH ⇌ D-threo-isocitrate(3-) + NADP(+) in the intracellular. MNXR5632_i (EC 1.1.1.-, 1.1.1.42), no gene assigned.
- H2O + cis-aconitate(3-) ⇌ D-threo-isocitrate(3-) in the intracellular. MNXR444_i (EC 4.2.1.3), no gene assigned.
- D-threo-isocitrate(3-) + NADP(+) ⇌ CO(2) + 2-oxoglutarate + NADPH in the intracellular. MNXR3069_i (EC 1.1.1.42), no gene assigned.
- 2 H(+) + a [2-oxoglutarate dehydrogenase E2 protein] N6-lipoyl-L-lysine + 2-oxoglutarate ⇌ a [2-oxoglutarate dehydrogenase E2 protein] N6-S-succinyldihydrolipoyl-L-lysine + CO(2) in the intracellular. MNXR19607_i (EC 1.2.4.2), no gene assigned.
- H(+) + a [2-oxoglutarate dehydrogenase E2 protein] N6-dihydrolipoyl-L-lysine + succinyl-CoA ⇌ CoA + a [2-oxoglutarate dehydrogenase E2 protein] N6-S-succinyldihydrolipoyl-L-lysine in the intracellular. MNXR63852_i (EC 2.3.1.61), no gene assigned.
- H(+) + (3E)-5-oxopent-3-ene-1,2,5-tricarboxylate ⇌ CO(2) + 2-oxohept-3-enedioate in the intracellular. MNXR7076_i (EC 4.1.1.68), encoded by MetaCyc_GI04_1184_MONOMER.
- H(+) + a pimelyl-[acp] + L-alanine zwitterion ⇌ 8-amino-7-oxononanoic acid zwitterion + CO(2) + holo-[acyl-carrier protein] in the intracellular. MNXR37414_i (EC 2.3.1.47), encoded by MetaCyc_GI04_902_MONOMER.
- CO(2) + a 3-oxo-palmitoyl-[acp] + holo-[acyl-carrier protein] ⇌ a myristoyl-[acp] + a malonyl-[acp] in the intracellular. MNXR37885_i (EC 2.3.1.41), no gene assigned.
- H(+) + NADPH + a trans tetradec-2-enoyl-[acp] ⇌ NADP(+) + a myristoyl-[acp] in the intracellular. MNXR23880_i (EC 1.3.1.39), encoded by MetaCyc_GI04_1491_MONOMER.
- H(+) + a myristoyl-[acp] + malonyl-CoA ⇌ CoA + CO(2) + a 3-oxo-palmitoyl-[acp] in the intracellular. MNXR63797_i (EC 2.3.1.41), encoded by MetaCyc_GI04_1491_MONOMER.
- H(+) + NADPH + a 3-oxo-palmitoyl-[acp] ⇌ an (R)-3-hydroxypalmitoyl-[acp] + NADP(+) in the intracellular. MNXR23882_i (EC 1.1.1.100), no gene assigned.
- H2O + a trans hexadecenoyl-[acp] ⇌ an (R)-3-hydroxypalmitoyl-[acp] in the intracellular. MNXR20008_i (EC 4.2.1.59), no gene assigned.
- H(+) + (S)-2-hydroxy-2-ethyl-3-oxobutanoate + NADPH ⇌ (2R,3R)-2,3-dihydroxy-3-methylpentanoate + NADP(+) in the intracellular. MNXR3146_i (EC 1.1.1.86), encoded by MetaCyc_GI04_1587_MONOMER.
- a (1'-hydroxy-3',5'-dioxo-2'-(3''-oxobutanoyl)cyclohexyl)-3,5-dioxohexanethioate-[PKS-acp] + NADPH ⇌ a (1',5'-dihydroxy-3'-oxo-2'-(3''-oxobutanoyl)cyclohexyl)-3,5-dioxohexanethioate-[PKS-acp] + NADP(+) in the intracellular. MNXR24381_i (EC 1.3.1.-), encoded by MetaCyc_GI04_276_MONOMER or MetaCyc_GI04_280_MONOMER or MetaCyc_GI04_1270_MONOMER.
- H(+) + a 2-alkenal + NADPH ⇌ an n-alkanal + NADP(+) in the intracellular. n-alkanal:NADP+ 2-oxidoreductase (EC 1.3.1.74), encoded by MetaCyc_GI04_96_MONOMER or MetaCyc_GI04_1449_MONOMER. KEGG R07350.
- glycolaldehyde + H(+) + NADPH ⇌ ethylene glycol + NADP(+) in the intracellular. RXN-14023, encoded by MetaCyc_GI04_165_MONOMER or MetaCyc_GI04_808_MONOMER.
- H(+) + H(+) + apo-4'-lycopenoate + NADPH ⇌ apo-4'-lycopenal + H2O + NADP(+) in the intracellular. MNXR62516_i (EC 1.2.1.-), encoded by MetaCyc_GI04_165_MONOMER or MetaCyc_GI04_808_MONOMER.
- H(+) + NADPH + acetoacetyl-CoA ⇌ (R)-3-hydroxybutanoyl-CoA(4-) + NADP(+) in the intracellular. MNXR63284_i (EC 1.1.1.36), no gene assigned.
- H(+) + NADPH + 2,5-diamino-4-hydroxy-6-(5-phosphonatoribosylamino)pyrimidine(3-) ⇌ NADP(+) + 2,5-diamino-6-(5-phospho-D-ribitylamino)pyrimidin-4(3H)-one in the intracellular. MNXR55299_i (EC 1.1.1.302), encoded by MetaCyc_GI04_670_MONOMER.
- H2O + aldehyde + NADP(+) ⇌ 2 H(+) + NADPH + fatty acid anion in the intracellular. aldehyde:NADP+ oxidoreductase (EC 1.2.1.4, 1.2.1.5), encoded by MetaCyc_GI04_165_MONOMER or MetaCyc_GI04_808_MONOMER. KEGG R00634.
- 3 H(+) + 2 reduced ferredoxin + fatty acid anion ⇌ 2 oxidized ferredoxin + H2O + aldehyde in the intracellular. aldehyde:ferredoxin oxidoreductase (EC 1.2.7.5), encoded by MetaCyc_GI04_247_MONOMER. KEGG R07158.
- CO(2) + reduced ferredoxin + indol-3-ylacetyl-CoA(4-) ⇌ CoA + oxidized ferredoxin + 3-(indol-3-yl)pyruvate in the intracellular. 3-(indol-3-yl)pyruvate:ferredoxin oxidoreductase (decarboxylating,CoA-indole-acetylating) (EC 1.2.7.8), encoded by MetaCyc_GI04_1370_MONOMER or MetaCyc_GI04_1639_MONOMER. KEGG R07161.
- CO(2) + reduced ferredoxin + propanoyl-CoA ⇌ CoA + 2-oxobutanoate + oxidized ferredoxin in the intracellular. MNXR61479_i (EC 1.2.7.2), encoded by MetaCyc_GI04_1360_MONOMER.
- CO(2) + 2 reduced ferredoxin + succinyl-CoA ⇌ CoA + 2 oxidized ferredoxin + 2-oxoglutarate in the intracellular. MNXR61480_i (EC 1.2.7.3), encoded by MetaCyc_GI04_634_MONOMER or MetaCyc_GI04_633_MONOMER or MetaCyc_GI04_1259_MONOMER.
- H(+) + CO(2) + reduced ferredoxin ⇌ oxidized ferredoxin + H2O + carbon monoxide in the intracellular. MNXR57132_i (EC 1.2.7.4), encoded by MetaCyc_GI04_310_MONOMER or MetaCyc_GI04_311_MONOMER or MetaCyc_GI04_314_MONOMER.
- (4S)-4-hydroxy-2,3,4,5-tetrahydro-(2S)-dipicolinate + NADPH + H(+) ⇌ (S)-2,3,4,5-tetrahydrodipicolinate(2-) + NADP(+) + H2O in the intracellular. RXN-14014, encoded by MetaCyc_GI04_219_MONOMER.
- H(+) + NADPH + an acetoacetyl-[acp] ⇌ NADP(+) + a (R)-3-hydroxybutanoyl-[acp] in the intracellular. MNXR23861_i (EC 1.1.1.100), encoded by MetaCyc_GI04_1491_MONOMER.
- H2O + a crotonyl-[acp] ⇌ a (R)-3-hydroxybutanoyl-[acp] in the intracellular. MNXR20006_i (EC 4.2.1.59), encoded by MetaCyc_GI04_1491_MONOMER.
- a stearoyl-[acp] + NADP(+) ⇌ a trans-octadec-2-enoyl-[acp] + NADPH + H(+) in the intracellular. RXN3O-5293, encoded by MetaCyc_GI04_1491_MONOMER.
- a trans-octadec-2-enoyl-[acp] + H2O ⇌ a (R)-3-hydroxystearoyl-[acp] in the intracellular. MNXR23933_i (EC 4.2.1.59), no gene assigned.
- H(+) + a 3-oxo-stearoyl-[acp] + NADPH ⇌ a (R)-3-hydroxystearoyl-[acp] + NADP(+) in the intracellular. MNXR23932_i (EC 1.1.1.100), encoded by MetaCyc_GI04_1491_MONOMER.
- H(+) + NADPH + a 3-oxo-hexanoyl-[acp] ⇌ an (R)-3-hydroxyhexanoyl-[acp] + NADP(+) in the intracellular. MNXR23864_i (EC 1.1.1.100), encoded by MetaCyc_GI04_1491_MONOMER.
- H2O + a trans hex-2-enoyl-[acp] ⇌ an (R)-3-hydroxyhexanoyl-[acp] in the intracellular. MNXR23865_i (EC 4.2.1.59), no gene assigned.
- H(+) + NADPH + a trans hexadecenoyl-[acp] ⇌ a palmitoyl-[acp] + NADP(+) in the intracellular. MNXR23883_i (EC 1.3.1.39), encoded by MetaCyc_GI04_1491_MONOMER.
- a palmitoyl-[acp] + a malonyl-[acp] ⇌ a 3-oxo-stearoyl-[acp] + CO(2) + holo-[acyl-carrier protein] in the intracellular. RXN3O-1803, encoded by MetaCyc_GI04_1491_MONOMER.
- CO(2) + a 3-oxo-dodecanoyl-[acp] + holo-[acyl-carrier protein] ⇌ a decanoyl-[acp] + a malonyl-[acp] in the intracellular. MNXR37883_i (EC 2.3.1.41), no gene assigned.
- H(+) + a decanoyl-[acp] + malonyl-CoA ⇌ CoA + CO(2) + a 3-oxo-dodecanoyl-[acp] in the intracellular. MNXR63795_i (EC 2.3.1.41), encoded by MetaCyc_GI04_1491_MONOMER.
- H(+) + NADPH + a 3-oxo-dodecanoyl-[acp] ⇌ a (R)-3-hydroxydodecanoyl-[acp] + NADP(+) in the intracellular. MNXR23874_i (EC 1.1.1.100), no gene assigned.
- H2O + a trans dodec-2-enoyl-[acp] ⇌ a (R)-3-hydroxydodecanoyl-[acp] in the intracellular. MNXR23875_i (EC 4.2.1.59), no gene assigned.
- H(+) + NADPH + a 3-oxo-docosapentaenoyl [acp] ⇌ NADP(+) + 3R-hydroxy-docosapentaenoyl [acp] in the intracellular. MNXR62742_i (EC 1.1.1.100), encoded by MetaCyc_GI04_1491_MONOMER.
- H(+) + a trans-2-enoyl-[acyl-carrier protein] + NADPH ⇌ NADP(+) + a 2,3,4-saturated fatty acyl-[acp] in the intracellular. MNXR20331_i (EC 1.3.1.10), encoded by MetaCyc_GI04_1491_MONOMER.
- CO(2) + a 3-oxoacyl-[acp] + holo-[acyl-carrier protein] ⇌ a 2,3,4-saturated fatty acyl-[acp] + a malonyl-[acp] in the intracellular. MNXR36837_i (EC 2.3.1.41), encoded by MetaCyc_GI04_1491_MONOMER.
- CO(2) + a 3-oxo-decanoyl-[acp] + holo-[acyl-carrier protein] ⇌ an octanoyl-[acp] + a malonyl-[acp] in the intracellular. MNXR37882_i (EC 2.3.1.41), no gene assigned.
- H(+) + NADPH + a trans oct-2-enoyl-[acp] ⇌ NADP(+) + an octanoyl-[acp] in the intracellular. MNXR23869_i (EC 1.3.1.39), no gene assigned.
- H(+) + an octanoyl-[acp] + malonyl-CoA ⇌ CoA + CO(2) + a 3-oxo-decanoyl-[acp] in the intracellular. MNXR63794_i (EC 2.3.1.41), encoded by MetaCyc_GI04_1491_MONOMER.
- H(+) + NADPH + a 3-oxo-decanoyl-[acp] ⇌ NADP(+) + an (R)-3-hydroxydecanoyl-[acp] in the intracellular. MNXR23871_i (EC 1.1.1.100), no gene assigned.
- H2O + a trans-Δ2-decenoyl-[acp] ⇌ an (R)-3-hydroxydecanoyl-[acp] in the intracellular. MNXR20342_i (EC 4.2.1.59), encoded by MetaCyc_GI04_1491_MONOMER.
- H(+) + NADPH + a 3-oxoacyl-[acp] ⇌ NADP(+) + a (3R)-3-hydroxyacyl-[acyl-carrier protein] in the intracellular. MNXR19616_i (EC 1.1.1.100), encoded by MetaCyc_GI04_1491_MONOMER.
- H2O + a trans-2-enoyl-[acyl-carrier protein] ⇌ a (3R)-3-hydroxyacyl-[acyl-carrier protein] in the intracellular. MNXR19611_i (EC 4.2.1.59), encoded by MetaCyc_GI04_1491_MONOMER.
- H(+) + NADPH + a trans dodec-2-enoyl-[acp] ⇌ NADP(+) + a dodecanoyl-[acp] in the intracellular. MNXR23876_i (EC 1.3.1.39), no gene assigned.
- CO(2) + a 3-oxo-myristoyl-[acp] + holo-[acyl-carrier protein] ⇌ a dodecanoyl-[acp] + a malonyl-[acp] in the intracellular. MNXR37884_i (EC 2.3.1.41), encoded by MetaCyc_GI04_1491_MONOMER.
- CO(2) + a 3-oxo-octanoyl-[acp] + holo-[acyl-carrier protein] ⇌ a malonyl-[acp] + a hexanoyl-[acp] in the intracellular. MNXR37881_i (EC 2.3.1.41), no gene assigned.
- CO(2) + an acetoacetyl-[acp] + holo-[acyl-carrier protein] ⇌ acetyl-[acyl-carrier protein] + a malonyl-[acp] in the intracellular. MNXR47463_i (EC 2.3.1.41), encoded by MetaCyc_GI04_1491_MONOMER.
- H(+) + holo-[acyl-carrier protein] + malonyl-CoA ⇌ CoA + a malonyl-[acp] in the intracellular. MNXR62017_i (EC 2.3.1.39), encoded by MetaCyc_GI04_1491_MONOMER.
- H(+) + NADPH + a trans hex-2-enoyl-[acp] ⇌ NADP(+) + a hexanoyl-[acp] in the intracellular. MNXR23866_i (EC 1.3.1.39), no gene assigned.
- H(+) + a hexanoyl-[acp] + malonyl-CoA ⇌ CoA + CO(2) + a 3-oxo-octanoyl-[acp] in the intracellular. MNXR63793_i (EC 2.3.1.41), encoded by MetaCyc_GI04_1491_MONOMER.
- H(+) + NADPH + a 3-oxo-octanoyl-[acp] ⇌ a (R)-3-hydroxyoctanoyl-[acp] + NADP(+) in the intracellular. MNXR23868_i (EC 1.1.1.100), no gene assigned.
- H2O + a trans oct-2-enoyl-[acp] ⇌ a (R)-3-hydroxyoctanoyl-[acp] in the intracellular. MNXR20007_i (EC 4.2.1.59), no gene assigned.
- H(+) + NADPH + a trans-Δ2-decenoyl-[acp] ⇌ NADP(+) + a decanoyl-[acp] in the intracellular. MNXR23872_i (EC 1.3.1.39), no gene assigned.
- H(+) + NADPH + a crotonyl-[acp] ⇌ NADP(+) + a butyryl-[acp] in the intracellular. MNXR23862_i (EC 1.3.1.39), encoded by MetaCyc_GI04_1491_MONOMER.
- H(+) + a butyryl-[acp] + malonyl-CoA ⇌ CoA + CO(2) + a 3-oxo-hexanoyl-[acp] in the intracellular. MNXR63792_i (EC 2.3.1.41), encoded by MetaCyc_GI04_1491_MONOMER.
- 2 H(+) + 2-Methyl-4-amino-5-hydroxymethylpyrimidine diphosphate + 2-(2-carboxy-4-methylthiazol-5-yl)ethyl phosphate ⇌ diphosphate(3-) + CO(2) + thiamine(1+) monophosphate(2-) in the intracellular. MNXR62640_i (EC 2.5.1.3), encoded by MetaCyc_GI04_466_MONOMER.
- 2 H(+) + 2-Methyl-4-amino-5-hydroxymethylpyrimidine diphosphate + (R,Z)- 2-(2-carboxy-4-methylthiazol-5(2H)-ylidene)ethyl phosphate ⇌ diphosphate(3-) + CO(2) + thiamine(1+) monophosphate(2-) in the intracellular. MNXR62641_i (EC 2.5.1.3), encoded by MetaCyc_GI04_466_MONOMER.
- H(+) + pyruvate + a [pyruvate dehydrogenase E2 protein] N6-lipoyl-L-lysine ⇌ CO(2) + a [pyruvate dehydrogenase E2 protein] N6-S-acetyldihydrolipoyl-L-lysine in the intracellular. MNXR24112_i (EC 1.2.4.1), no gene assigned.
- Thiamine diphosphate + a [pyruvate dehydrogenase E2 protein] N6-S-acetyldihydrolipoyl-L-lysine ⇌ a [pyruvate dehydrogenase E2 protein] N6-lipoyl-L-lysine + 2-Hydroxyethyl-ThPP in the intracellular. MNXR62612_i, no gene assigned.
- H(+) + NADH(2-) + a [pyruvate dehydrogenase E2 protein] N6-lipoyl-L-lysine ⇌ a [pyruvate dehydrogenase E2 protein] N6-dihydrolipoyl-L-lysine + NAD(+) in the intracellular. MNXR24110_i (EC 1.8.1.4), no gene assigned.
- CoA + a [pyruvate dehydrogenase E2 protein] N6-S-acetyldihydrolipoyl-L-lysine ⇌ a [pyruvate dehydrogenase E2 protein] N6-dihydrolipoyl-L-lysine + acetyl-CoA(4-) in the intracellular. MNXR24111_i (EC 2.3.1.12), no gene assigned.
- CoA + β-ketovaleryl-CoA ⇌ acetyl-CoA(4-) + propanoyl-CoA in the intracellular. MNXR62625_i (EC 2.3.1.9), encoded by MetaCyc_GI04_532_MONOMER.
- H2O + propanoyl-CoA ⇌ H(+) + CoA + propionate in the intracellular. MNXR63420_i (EC 3.1.2.18), no gene assigned.
- CoA + 2-methylacetoacetyl-CoA(4-) ⇌ acetyl-CoA(4-) + propanoyl-CoA in the intracellular. MNXR62028_i (EC 2.3.1.9), encoded by MetaCyc_GI04_532_MONOMER.
- CoA + acetoacetyl-CoA ⇌ 2 acetyl-CoA(4-) in the intracellular. MNXR61851_i (EC 2.3.1.9), encoded by MetaCyc_GI04_532_MONOMER.
- acetyl-CoA(4-) + MNXM94345_i ⇌ an acetylated histone + CoA in the intracellular. MNXR61978_i (EC 2.3.1.48), encoded by MetaCyc_GI04_905_MONOMER.
- H(+) + NADH(2-) + a [2-oxoglutarate dehydrogenase E2 protein] N6-lipoyl-L-lysine ⇌ a [2-oxoglutarate dehydrogenase E2 protein] N6-dihydrolipoyl-L-lysine + NAD(+) in the intracellular. MNXR22917_i (EC 1.8.1.4), no gene assigned.
- H(+) + NADH(2-) + an [apo BCAA dehydrogenase E2 protein] N6-lipoyl-L-lysine ⇌ an [apo BCAA dehydrogenase E2 protein] N6-dihydrolipoyl-L-lysine + NAD(+) in the intracellular. MNXR22918_i (EC 1.8.1.4), no gene assigned.
- pyruvate + 2-Hydroxyethyl-ThPP ⇌ H(+) + 2-acetyllactate + Thiamine diphosphate in the intracellular. 2-Acetolactate pyruvate-lyase (carboxylating) (EC 2.2.1.6), encoded by MEVAN_RS05905 [Mevan_1147] or ilvN [Mevan_1542] or MEVAN_RS07925 [Mevan_1543]. KEGG R03050, R04672.